One subsystem of Finegoldia_0 (cgj-tang/MAMBO_MCMC_run), a genome-scale metabolic model of an organism or community that the file does not name: 7 reactions and 4 genes.
The model file names no subsystems; reactions are grouped by the subsystem or pathway that their identifiers have in BiGG, VMH, KEGG or MetaCyc, so a group may be only a fragment of its pathway.

- ATP + Pyridoxal <=> ADP + Pyridoxal phosphate in the cytosol_0. ATP:pyridoxal 5'-phosphotransferase (EC 2.7.1.35), encoded by kb|g.1997.peg.1429.
- ATP + PM <=> ADP + Pyridoxamine phosphate in the cytosol_0. ATP:pyridoxal 5'-phosphotransferase (EC 2.7.1.35), encoded by kb|g.1997.peg.1429.
- ATP + Pyridoxol <=> ADP + Pyridoxine phosphate in the cytosol_0. ATP:pyridoxal 5'-phosphotransferase (EC 2.7.1.-, 2.7.1.35), encoded by kb|g.1997.peg.1429.
- H2O + 4-(Phosphonooxy)-threonine => Phosphate + H+ + 4-Hydroxy-L-threonine in the cytosol_0. O-Phospho-4-hydroxy-L-threonine phospho-lyase (adding water) (EC 4.2.3.1), encoded by kb|g.1997.peg.502.
- L-Glutamine + Glyceraldehyde3-phosphate + D-Ribulose5-phosphate => 3 H2O + Phosphate + Pyridoxal phosphate + L-Glutamate + 2 H+ in the cytosol_0. rxn05144, encoded by kb|g.1997.peg.918.
- H2O + NAD + D-Erythrose4-phosphate => NADH + 2 H+ + 4-Phosphoerythronate in the cytosol_0. D-erythrose 4-phosphate:NAD+ oxidoreductase (EC 1.2.1.72), encoded by kb|g.1997.peg.1139.
- H+ + 2-Amino-3-oxo-4-phosphonooxybutyrate => CO2 + 3-Amino-2-oxopropyl phosphate in the cytosol_0. rxn05116, encoded by unknown gene.

Genes: kb|g.1997.peg.1429, kb|g.1997.peg.502, kb|g.1997.peg.918, kb|g.1997.peg.1139

Subsystem: Vitamin B6 metabolism